# Metabolic pathways - Pseudomonas umsongensis (part 2 of 11)
KEGG pathway pum01100
Organism: Pseudomonas umsongensis (Prokaryotes > Bacteria > other Gammaproteobacteria > Pseudomonas)
Projected from a reference pathway through KEGG orthologs, so not all of it need apply to this organism.
Only part of this genome's gene assignments is listed here.

[Tetrahydrofolate biosynthesis, GTP => THF (module M00126, complete in this genome)]
7. 7,8-Dihydroneopterin <=> 6-(Hydroxymethyl)-7,8-dihydropterin. 7,8-Dihydroneopterin <=> Glycolaldehyde + 6-(Hydroxymethyl)-7,8-dihydropterin (R03504, EC 4.1.2.25). Catalysed by 7,8-dihydroneopterin aldolase/epimerase/oxygenase: folB (HGP31_28545).
8. 6-(Hydroxymethyl)-7,8-dihydropterin <=> 6-Hydroxymethyl-7,8-dihydropterin diphosphate. ATP + 6-(Hydroxymethyl)-7,8-dihydropterin <=> AMP + 6-Hydroxymethyl-7,8-dihydropterin diphosphate (R03503, EC 2.7.6.3). Catalysed by 2-amino-4-hydroxy-6-hydroxymethyldihydropteridine diphosphokinase: folK (HGP31_26705), folK (HGP31_28540).
9. From the product of step 7: 6-(Hydroxymethyl)-7,8-dihydropterin <=> Dihydropteroate. 6-(Hydroxymethyl)-7,8-dihydropterin + 4-Aminobenzoate <=> Dihydropteroate + H2O (R03066, EC 2.5.1.15). Catalysed by dihydropteroate synthase: folP (HGP31_04075).
10. From the product of step 8: 6-Hydroxymethyl-7,8-dihydropterin diphosphate <=> Dihydropteroate. 6-Hydroxymethyl-7,8-dihydropterin diphosphate + 4-Aminobenzoate <=> Diphosphate + Dihydropteroate (R03067, EC 2.5.1.15). Catalysed by dihydropteroate synthase: folP.
11. Dihydropteroate <=> Dihydrofolate. ATP + Dihydropteroate + L-Glutamate <=> ADP + Orthophosphate + Dihydrofolate (R02237, EC 6.3.2.12, 6.3.2.17). Catalysed by dihydrofolate synthase / folylpolyglutamate synthase: folC (HGP31_21565).
12. Dihydrofolate <=> Tetrahydrofolate. Tetrahydrofolate + NAD+ <=> Dihydrofolate + NADH + H+ (R00936, EC 1.5.1.3). Catalysed by dihydrofolate reductase: HGP31_29585; dihydromonapterin reductase / dihydrofolate reductase: folM (HGP31_04645). Alternatively: Tetrahydrofolate + NADP+ <=> Dihydrofolate + NADPH + H+ (R00939, EC 1.5.1.3). Catalysed by dihydrofolate reductase: HGP31_29585; dihydromonapterin reductase / dihydrofolate reductase: folM.

[De novo purine biosynthesis, PRPP + glutamine => IMP (module M00048, complete in this genome)]
1. 5-Phospho-alpha-D-ribose 1-diphosphate + L-Glutamine <=> 5-Phosphoribosylamine. 5-Phosphoribosylamine + Diphosphate + L-Glutamate <=> L-Glutamine + 5-Phospho-alpha-D-ribose 1-diphosphate + H2O (R01072, EC 2.4.2.14). Catalysed by amidophosphoribosyltransferase: purF (HGP31_21550).
2. 5-Phosphoribosylamine <=> 5'-Phosphoribosylglycinamide. ATP + 5-Phosphoribosylamine + Glycine <=> ADP + Orthophosphate + 5'-Phosphoribosylglycinamide (R04144, EC 6.3.4.13). Catalysed by phosphoribosylamine---glycine ligase: purD (HGP31_03325).
3. 5'-Phosphoribosylglycinamide <=> 5'-Phosphoribosyl-N-formylglycinamide. 10-Formyltetrahydrofolate + 5'-Phosphoribosylglycinamide <=> Tetrahydrofolate + 5'-Phosphoribosyl-N-formylglycinamide (R04325, EC 2.1.2.2). Catalysed by phosphoribosylglycinamide formyltransferase 1: purN (HGP31_08680). Alternatively: Formate + ATP + 5'-Phosphoribosylglycinamide <=> ADP + Orthophosphate + 5'-Phosphoribosyl-N-formylglycinamide (R06974, EC 6.3.1.21). Catalysed by phosphoribosylglycinamide formyltransferase 2: purT (HGP31_05530).
4. 5'-Phosphoribosyl-N-formylglycinamide <=> 2-(Formamido)-N1-(5'-phosphoribosyl)acetamidine. ATP + 5'-Phosphoribosyl-N-formylglycinamide + L-Glutamine + H2O <=> ADP + Orthophosphate + 2-(Formamido)-N1-(5'-phosphoribosyl)acetamidine + L-Glutamate (R04463, EC 6.3.5.3). Catalysed by phosphoribosylformylglycinamidine synthase: purL (HGP31_25285).
5. 2-(Formamido)-N1-(5'-phosphoribosyl)acetamidine <=> Aminoimidazole ribotide. ATP + 2-(Formamido)-N1-(5'-phosphoribosyl)acetamidine <=> ADP + Orthophosphate + Aminoimidazole ribotide (R04208, EC 6.3.3.1). Catalysed by phosphoribosylformylglycinamidine cyclo-ligase: purM (HGP31_08685).
6. Aminoimidazole ribotide <=> 5-Carboxyamino-1-(5-phospho-D-ribosyl)imidazole. ATP + Aminoimidazole ribotide + HCO3- <=> ADP + Orthophosphate + 5-Carboxyamino-1-(5-phospho-D-ribosyl)imidazole (R07404, EC 6.3.4.18). Catalysed by 5-(carboxyamino)imidazole ribonucleotide synthase: HGP31_00335.
7. 5-Carboxyamino-1-(5-phospho-D-ribosyl)imidazole <=> 1-(5-Phospho-D-ribosyl)-5-amino-4-imidazolecarboxylate (R07405, EC 5.4.99.18). Catalysed by 5-(carboxyamino)imidazole ribonucleotide mutase: purE (HGP31_00340).
8. 1-(5-Phospho-D-ribosyl)-5-amino-4-imidazolecarboxylate <=> 1-(5'-Phosphoribosyl)-5-amino-4-(N-succinocarboxamide)-imidazole. ATP + 1-(5-Phospho-D-ribosyl)-5-amino-4-imidazolecarboxylate + L-Aspartate <=> ADP + Orthophosphate + 1-(5'-Phosphoribosyl)-5-amino-4-(N-succinocarboxamide)-imidazole (R04591, EC 6.3.2.6). Catalysed by phosphoribosylaminoimidazole-succinocarboxamide synthase: purC (HGP31_07420).
9. 1-(5'-Phosphoribosyl)-5-amino-4-(N-succinocarboxamide)-imidazole <=> 1-(5'-Phosphoribosyl)-5-amino-4-imidazolecarboxamide. 1-(5'-Phosphoribosyl)-5-amino-4-(N-succinocarboxamide)-imidazole <=> Fumarate + 1-(5'-Phosphoribosyl)-5-amino-4-imidazolecarboxamide (R04559, EC 4.3.2.2). Catalysed by adenylosuccinate lyase: purB (HGP31_20245).
10. 1-(5'-Phosphoribosyl)-5-amino-4-imidazolecarboxamide <=> 1-(5'-Phosphoribosyl)-5-formamido-4-imidazolecarboxamide. 10-Formyltetrahydrofolate + 1-(5'-Phosphoribosyl)-5-amino-4-imidazolecarboxamide <=> Tetrahydrofolate + 1-(5'-Phosphoribosyl)-5-formamido-4-imidazolecarboxamide (R04560, EC 2.1.2.3). Catalysed by phosphoribosylaminoimidazolecarboxamide formyltransferase / IMP cyclohydrolase: purH (HGP31_03330).
11. 1-(5'-Phosphoribosyl)-5-formamido-4-imidazolecarboxamide <=> IMP. IMP + H2O <=> 1-(5'-Phosphoribosyl)-5-formamido-4-imidazolecarboxamide (R01127, EC 3.5.4.10). Catalysed by phosphoribosylaminoimidazolecarboxamide formyltransferase / IMP cyclohydrolase: purH.

[Pentose phosphate pathway (Pentose phosphate cycle) (module M00004, complete in this genome)]
1. beta-D-Glucose 6-phosphate <=> D-Glucono-1,5-lactone 6-phosphate. beta-D-Glucose 6-phosphate + NADP+ <=> D-Glucono-1,5-lactone 6-phosphate + NADPH + H+ (R02736, EC 1.1.1.363, 1.1.1.49). Catalysed by glucose-6-phosphate 1-dehydrogenase: zwf (HGP31_06560), HGP31_16390. Alternatively: beta-D-Glucose 6-phosphate + NAD+ <=> D-Glucono-1,5-lactone 6-phosphate + NADH + H+ (R10907, EC 1.1.1.363). Catalysed by glucose-6-phosphate 1-dehydrogenase: zwf, HGP31_16390.
2. D-Glucono-1,5-lactone 6-phosphate <=> 6-Phospho-D-gluconate. D-Glucono-1,5-lactone 6-phosphate + H2O <=> 6-Phospho-D-gluconate (R02035, EC 3.1.1.31). Catalysed by 6-phosphogluconolactonase: pgl (HGP31_06565); 6-phosphogluconolactonase: HGP31_14530.
3. 6-Phospho-D-gluconate <=> D-Ribulose 5-phosphate. 6-Phospho-D-gluconate + NADP+ <=> D-Ribulose 5-phosphate + CO2 + NADPH + H+ (R01528, EC 1.1.1.44). Catalysed by 6-phosphogluconate dehydrogenase: gnd (HGP31_16395). Alternatively: 6-Phospho-D-gluconate + NAD+ <=> D-Ribulose 5-phosphate + CO2 + NADH + H+ (R10221, EC 1.1.1.343). Catalysed by 6-phosphogluconate dehydrogenase: gnd.
4. D-Ribulose 5-phosphate <=> D-Xylulose 5-phosphate (R01529, EC 5.1.3.1). Catalysed by ribulose-phosphate 3-epimerase: rpe (HGP31_28425).
5. From the product of step 3: D-Ribulose 5-phosphate <=> D-Ribose 5-phosphate. D-Ribose 5-phosphate <=> D-Ribulose 5-phosphate (R01056, EC 5.3.1.6). Catalysed by ribose 5-phosphate isomerase A: rpiA (HGP31_29685).
6. D-Ribose 5-phosphate + D-Xylulose 5-phosphate <=> Sedoheptulose 7-phosphate + D-Glyceraldehyde 3-phosphate. Sedoheptulose 7-phosphate + D-Glyceraldehyde 3-phosphate <=> D-Ribose 5-phosphate + D-Xylulose 5-phosphate (R01641, EC 2.2.1.1). Catalysed by transketolase: tkt (HGP31_29105).
7. Sedoheptulose 7-phosphate + D-Glyceraldehyde 3-phosphate <=> D-Erythrose 4-phosphate + D-Fructose 6-phosphate (R08575, EC 2.2.1.2). Catalysed by transaldolase: tal (HGP31_09585).
8. D-Erythrose 4-phosphate + D-Xylulose 5-phosphate <=> D-Fructose 6-phosphate + D-Glyceraldehyde 3-phosphate. D-Fructose 6-phosphate + D-Glyceraldehyde 3-phosphate <=> D-Erythrose 4-phosphate + D-Xylulose 5-phosphate (R01067, EC 2.2.1.1). Catalysed by transketolase: tkt.
9. D-Fructose 6-phosphate <=> alpha-D-Glucose 6-phosphate. alpha-D-Glucose 6-phosphate <=> D-Fructose 6-phosphate (R13199, EC 5.3.1.9). Catalysed by glucose-6-phosphate isomerase: pgi (HGP31_26720).
10. alpha-D-Glucose 6-phosphate <=> beta-D-Glucose 6-phosphate (R02739, EC 5.1.3.15, 5.3.1.9). Catalysed by glucose-6-phosphate 1-epimerase: HGP31_00320; glucose-6-phosphate isomerase: pgi.

[Valine/isoleucine biosynthesis, pyruvate => valine / 2-oxobutanoate => isoleucine (module M00019, complete in this genome)]
1. Pyruvate <=> (S)-2-Acetolactate. (S)-2-Acetolactate + CO2 <=> 2 Pyruvate (R00226, EC 2.2.1.6). Catalysed by acetolactate synthase I/II/III large subunit: HGP31_07740, HGP31_25210, HGP31_26615; acetolactate synthase I/III small subunit: ilvN (HGP31_26610).
2. (S)-2-Acetolactate <=> 3-Hydroxy-3-methyl-2-oxobutanoic acid (R05071, EC 1.1.1.86). Catalysed by ketol-acid reductoisomerase: ilvC (HGP31_26605).
3. 3-Hydroxy-3-methyl-2-oxobutanoic acid => (R)-2,3-Dihydroxy-3-methylbutanoate. (R)-2,3-Dihydroxy-3-methylbutanoate + NADP+ <=> 3-Hydroxy-3-methyl-2-oxobutanoic acid + NADPH + H+ (R04440, EC 1.1.1.86). Catalysed by ketol-acid reductoisomerase: ilvC.
- Alternative to steps 2-3: (S)-2-Acetolactate => (R)-2,3-Dihydroxy-3-methylbutanoate. (R)-2,3-Dihydroxy-3-methylbutanoate + NADP+ <=> (S)-2-Acetolactate + NADPH + H+ (R04439, EC 1.1.1.86). Catalysed by ketol-acid reductoisomerase: ilvC.
4. (R)-2,3-Dihydroxy-3-methylbutanoate <=> 3-Methyl-2-oxobutanoic acid. (R)-2,3-Dihydroxy-3-methylbutanoate <=> 3-Methyl-2-oxobutanoic acid + H2O (R04441, EC 4.2.1.9). Catalysed by dihydroxy-acid dehydratase: ilvD (HGP31_18100), ilvD (HGP31_29550).
5. 3-Methyl-2-oxobutanoic acid <=> L-Valine. L-Valine + 2-Oxoglutarate <=> 3-Methyl-2-oxobutanoic acid + L-Glutamate (R01214, EC 2.6.1.42). Catalysed by branched-chain amino acid aminotransferase: HGP31_05090, HGP31_14015.
6. New starting compound: 2-Oxobutanoate <=> (S)-2-Aceto-2-hydroxybutanoate. Pyruvate + 2-Oxobutanoate <=> (S)-2-Aceto-2-hydroxybutanoate + CO2 (R08648, EC 2.2.1.6). Catalysed by acetolactate synthase I/II/III large subunit: HGP31_07740, HGP31_25210, HGP31_26615; acetolactate synthase I/III small subunit: ilvN.
7. (S)-2-Aceto-2-hydroxybutanoate <=> (R)-3-Hydroxy-3-methyl-2-oxopentanoate (R05069, EC 1.1.1.86). Catalysed by ketol-acid reductoisomerase: ilvC.
8. (R)-3-Hydroxy-3-methyl-2-oxopentanoate => (R)-2,3-Dihydroxy-3-methylpentanoate. (R)-2,3-Dihydroxy-3-methylpentanoate + NADP+ <=> (R)-3-Hydroxy-3-methyl-2-oxopentanoate + NADPH + H+ (R05068, EC 1.1.1.86). Catalysed by ketol-acid reductoisomerase: ilvC.
9. (R)-2,3-Dihydroxy-3-methylpentanoate <=> (S)-3-Methyl-2-oxopentanoic acid. (R)-2,3-Dihydroxy-3-methylpentanoate <=> (S)-3-Methyl-2-oxopentanoic acid + H2O (R05070, EC 4.2.1.9). Catalysed by dihydroxy-acid dehydratase: ilvD.
10. (S)-3-Methyl-2-oxopentanoic acid <=> L-Isoleucine. L-Isoleucine + 2-Oxoglutarate <=> (S)-3-Methyl-2-oxopentanoic acid + L-Glutamate (R02199, EC 2.6.1.42). Catalysed by branched-chain amino acid aminotransferase: HGP31_05090, HGP31_14015.

[Heme biosynthesis, plants and bacteria, glutamate => heme (module M00121, complete in this genome)]
1. L-Glutamate <=> L-Glutamyl-tRNA(Glu). tRNA(Glu) + L-Glutamate + ATP <=> L-Glutamyl-tRNA(Glu) + Diphosphate + AMP (R05578, EC 6.1.1.17). Catalysed by glutamyl-tRNA synthetase: HGP31_21715.
2. L-Glutamyl-tRNA(Glu) <=> (S)-4-Amino-5-oxopentanoate. L-Glutamyl-tRNA(Glu) + NADPH + H+ <=> (S)-4-Amino-5-oxopentanoate + tRNA(Glu) + NADP+ (R04109, EC 1.2.1.70). Catalysed by glutamyl-tRNA reductase: HGP31_26415.
3. (S)-4-Amino-5-oxopentanoate <=> 5-Aminolevulinate. 5-Aminolevulinate <=> (S)-4-Amino-5-oxopentanoate (R02272, EC 5.4.3.8). Catalysed by glutamate-1-semialdehyde 2,1-aminomutase: HGP31_19415, hemL (HGP31_27525).
4. 5-Aminolevulinate <=> Porphobilinogen. 2 5-Aminolevulinate <=> Porphobilinogen + 2 H2O (R00036, EC 4.2.1.24). Catalysed by porphobilinogen synthase: hemB (HGP31_09655), hemB (HGP31_30080).
5. Porphobilinogen <=> Hydroxymethylbilane. 4 Porphobilinogen + H2O <=> Hydroxymethylbilane + 4 Ammonia (R00084, EC 2.5.1.61). Catalysed by hydroxymethylbilane synthase: hemC (HGP31_30165).
6. Hydroxymethylbilane <=> Uroporphyrinogen III. Hydroxymethylbilane <=> Uroporphyrinogen III + H2O (R03165, EC 4.2.1.75). Catalysed by uroporphyrinogen-III synthase: HGP31_30160.
7. Uroporphyrinogen III <=> Coproporphyrinogen III. Uroporphyrinogen III <=> Coproporphyrinogen III + 4 CO2 (R03197, EC 4.1.1.37). Catalysed by uroporphyrinogen decarboxylase: hemE (HGP31_02325).
8. Coproporphyrinogen III <=> Protoporphyrinogen IX. Coproporphyrinogen III + Oxygen <=> Protoporphyrinogen IX + 2 CO2 + 2 H2O (R03220, EC 1.3.3.3). Catalysed by coproporphyrinogen III oxidase: hemF (HGP31_00710). Alternatively: Coproporphyrinogen III + 2 S-Adenosyl-L-methionine <=> Protoporphyrinogen IX + 2 CO2 + 2 L-Methionine + 2 5'-Deoxyadenosine (R06895, EC 1.3.98.3). Catalysed by oxygen-independent coproporphyrinogen III oxidase: hemN (HGP31_09225).
9. Protoporphyrinogen IX <=> Protoporphyrin. Protoporphyrinogen IX + 3 Acceptor <=> Protoporphyrin + 3 Reduced acceptor (R12605, EC 1.3.99.-). Catalysed by protoporphyrinogen IX oxidase: hemJ (HGP31_28350).
10. Protoporphyrin <=> Heme. Protoporphyrin + Fe2+ <=> Heme + 2 H+ (R00310, EC 4.98.1.1). Catalysed by protoporphyrin/coproporphyrin ferrochelatase: hemH (HGP31_26350).

[Lysine biosynthesis, succinyl-DAP pathway, aspartate => lysine (module M00016, complete in this genome)]
1. L-Aspartate <=> 4-Phospho-L-aspartate. ATP + L-Aspartate <=> ADP + 4-Phospho-L-aspartate (R00480, EC 2.7.2.4). Catalysed by aspartate kinase: HGP31_24675.
2. 4-Phospho-L-aspartate <=> L-Aspartate 4-semialdehyde. L-Aspartate 4-semialdehyde + Orthophosphate + NADP+ <=> 4-Phospho-L-aspartate + NADPH + H+ (R02291, EC 1.2.1.11). Catalysed by aspartate-semialdehyde dehydrogenase: asd (HGP31_21595).
3. L-Aspartate 4-semialdehyde <=> (2S,4S)-4-Hydroxy-2,3,4,5-tetrahydrodipicolinate. L-Aspartate 4-semialdehyde + Pyruvate <=> (2S,4S)-4-Hydroxy-2,3,4,5-tetrahydrodipicolinate + H2O (R10147, EC 4.3.3.7). Catalysed by 4-hydroxy-tetrahydrodipicolinate synthase: HGP31_07095, HGP31_07405, dapA (HGP31_18670).
4. (2S,4S)-4-Hydroxy-2,3,4,5-tetrahydrodipicolinate <=> 2,3,4,5-Tetrahydrodipicolinate. 2,3,4,5-Tetrahydrodipicolinate + NAD+ + H2O <=> (2S,4S)-4-Hydroxy-2,3,4,5-tetrahydrodipicolinate + NADH + H+ (R04198, EC 1.17.1.8). Catalysed by 4-hydroxy-tetrahydrodipicolinate reductase: dapB (HGP31_04035). Alternatively: 2,3,4,5-Tetrahydrodipicolinate + NADP+ + H2O <=> (2S,4S)-4-Hydroxy-2,3,4,5-tetrahydrodipicolinate + NADPH + H+ (R04199, EC 1.17.1.8). Catalysed by 4-hydroxy-tetrahydrodipicolinate reductase: dapB.
5. 2,3,4,5-Tetrahydrodipicolinate <=> N-Succinyl-2-L-amino-6-oxoheptanedioate. Succinyl-CoA + 2,3,4,5-Tetrahydrodipicolinate + H2O <=> CoA + N-Succinyl-2-L-amino-6-oxoheptanedioate (R04365, EC 2.3.1.117). Catalysed by 2,3,4,5-tetrahydropyridine-2,6-dicarboxylate N-succinyltransferase: dapD (HGP31_05895).
6. N-Succinyl-2-L-amino-6-oxoheptanedioate <=> N-Succinyl-LL-2,6-diaminoheptanedioate. N-Succinyl-LL-2,6-diaminoheptanedioate + 2-Oxoglutarate <=> N-Succinyl-2-L-amino-6-oxoheptanedioate + L-Glutamate (R04475, EC 2.6.1.17). Catalysed by acetylornithine/N-succinyldiaminopimelate aminotransferase: HGP31_05160, HGP31_28650; N-succinyldiaminopimelate aminotransferase: dapC (HGP31_05915).
7. N-Succinyl-LL-2,6-diaminoheptanedioate <=> LL-2,6-Diaminoheptanedioate. N-Succinyl-LL-2,6-diaminoheptanedioate + H2O <=> Succinate + LL-2,6-Diaminoheptanedioate (R02734, EC 3.5.1.18). Catalysed by succinyl-diaminopimelate desuccinylase: dapE (HGP31_05870).
8. LL-2,6-Diaminoheptanedioate <=> meso-2,6-Diaminoheptanedioate (R02735, EC 5.1.1.7). Catalysed by diaminopimelate epimerase: HGP31_21840, dapF (HGP31_30225).
9. meso-2,6-Diaminoheptanedioate <=> L-Lysine. meso-2,6-Diaminoheptanedioate <=> L-Lysine + CO2 (R00451, EC 4.1.1.20). Catalysed by diaminopimelate decarboxylase: lysA (HGP31_30220).

[Cobalamin biosynthesis, cobyrinate a,c-diamide => cobalamin (module M00122, complete in this genome)]
1. Cob(II)yrinate a,c diamide <=> Adenosyl cobyrinate a,c diamide. 2 ATP + 2 Cob(II)yrinate a,c diamide + [Reduced NADPH---hemoprotein reductase] <=> 2 Triphosphate + 2 Adenosyl cobyrinate a,c diamide + [Oxidized NADPH---hemoprotein reductase] (R12184, EC 2.5.1.17). Catalysed by cob(I)alamin adenosyltransferase: HGP31_25010; cob(I)alamin adenosyltransferase: cobO (HGP31_08730).
2. Adenosyl cobyrinate a,c diamide <=> Adenosyl cobyrinate hexaamide. Adenosyl cobyrinate a,c diamide + 4 L-Glutamine + 4 ATP + 4 H2O <=> Adenosyl cobyrinate hexaamide + 4 L-Glutamate + 4 Orthophosphate + 4 ADP (R05225, EC 6.3.5.10). Catalysed by adenosylcobyric acid synthase: HGP31_08755.
3. Adenosyl cobyrinate hexaamide <=> Adenosyl cobinamide. ATP + Adenosyl cobyrinate hexaamide + (R)-1-Aminopropan-2-ol <=> ADP + Orthophosphate + Adenosyl cobinamide (R07302, EC 6.3.1.10). Catalysed by adenosylcobinamide-phosphate synthase: HGP31_08745.
4. Adenosyl cobinamide <=> Adenosyl cobinamide phosphate. Adenosyl cobinamide + ATP <=> Adenosyl cobinamide phosphate + ADP (R05221, EC 2.7.1.156). Catalysed by adenosylcobinamide kinase / adenosylcobinamide-phosphate guanylyltransferase: cobU (HGP31_08760). Alternatively: Adenosyl cobinamide + GTP <=> Adenosyl cobinamide phosphate + GDP (R06558, EC 2.7.1.156). Catalysed by adenosylcobinamide kinase / adenosylcobinamide-phosphate guanylyltransferase: cobU.
- Alternative to steps 3-4: Adenosyl cobyrinate hexaamide <=> Adenosyl cobinamide phosphate. Adenosyl cobyrinate hexaamide + D-1-Aminopropan-2-ol O-phosphate + ATP <=> Adenosyl cobinamide phosphate + ADP + Orthophosphate (R06529, EC 6.3.1.10). Catalysed by adenosylcobinamide-phosphate synthase: HGP31_08745.
5. Adenosyl cobinamide phosphate <=> Adenosine-GDP-cobinamide. Adenosyl cobinamide phosphate + GTP <=> Adenosine-GDP-cobinamide + Diphosphate (R05222, EC 2.7.7.62). Catalysed by adenosylcobinamide kinase / adenosylcobinamide-phosphate guanylyltransferase: cobU.
6. New starting compound: Dimethylbenzimidazole <=> N1-(5-Phospho-alpha-D-ribosyl)-5,6-dimethylbenzimidazole. Nicotinate D-ribonucleotide + Dimethylbenzimidazole <=> Nicotinate + N1-(5-Phospho-alpha-D-ribosyl)-5,6-dimethylbenzimidazole + H+ (R04148, EC 2.4.2.21). Catalysed by nicotinate-nucleotide--dimethylbenzimidazole phosphoribosyltransferase: cobT (HGP31_08765).
7. N1-(5-Phospho-alpha-D-ribosyl)-5,6-dimethylbenzimidazole <=> alpha-Ribazole. N1-(5-Phospho-alpha-D-ribosyl)-5,6-dimethylbenzimidazole + H2O <=> alpha-Ribazole + Orthophosphate (R04594, EC 3.1.3.73). Catalysed by alpha-ribazole phosphatase: HGP31_08770.
8. Adenosine-GDP-cobinamide + alpha-Ribazole <=> Cobamide coenzyme. Cobamide coenzyme + GMP <=> Adenosine-GDP-cobinamide + alpha-Ribazole (R05223, EC 2.7.8.26). Catalysed by adenosylcobinamide-GDP ribazoletransferase: HGP31_08775.

[Pimeloyl-ACP biosynthesis, BioC-BioH pathway, malonyl-ACP => pimeloyl-ACP (module M00572, complete in this genome)]
1. Malonyl-[acyl-carrier protein] <=> Malonyl-[acp] methyl ester. S-Adenosyl-L-methionine + Malonyl-[acyl-carrier protein] <=> S-Adenosyl-L-homocysteine + Malonyl-[acp] methyl ester (R09543, EC 2.1.1.197). Catalysed by malonyl-CoA O-methyltransferase: bioC (HGP31_28690).
2. Malonyl-[acp] methyl ester <=> 3-Ketoglutaryl-[acp] methyl ester. Malonyl-[acp] methyl ester + Malonyl-[acyl-carrier protein] <=> 3-Ketoglutaryl-[acp] methyl ester + CO2 + Acyl-carrier protein (R10115, EC 2.3.1.179, 2.3.1.41). Catalysed by 3-oxoacyl-[acyl-carrier-protein] synthase I: HGP31_02415, fabB; 3-oxoacyl-[acyl-carrier-protein] synthase II: HGP31_02400, fabF.
3. 3-Ketoglutaryl-[acp] methyl ester <=> 3-Hydroxyglutaryl-[acp] methyl ester. 3-Ketoglutaryl-[acp] methyl ester + NADPH + H+ <=> 3-Hydroxyglutaryl-[acp] methyl ester + NADP+ (R10116, EC 1.1.1.100). Catalysed by 3-oxoacyl-[acyl-carrier protein] reductase: HGP31_01540, fabG, HGP31_03525, HGP31_15620, HGP31_16855, HGP31_16865, HGP31_18315, HGP31_18955, HGP31_19055, HGP31_19115, HGP31_19255, HGP31_19270, HGP31_19580, HGP31_20650, HGP31_20720, HGP31_22925, HGP31_25745.
4. 3-Hydroxyglutaryl-[acp] methyl ester <=> Enoylglutaryl-[acp] methyl ester. 3-Hydroxyglutaryl-[acp] methyl ester <=> Enoylglutaryl-[acp] methyl ester + H2O (R10117, EC 4.2.1.59). Catalysed by 3-hydroxyacyl-[acyl-carrier-protein] dehydratase: fabZ.
5. Enoylglutaryl-[acp] methyl ester <=> Glutaryl-[acp] methyl ester. Enoylglutaryl-[acp] methyl ester + NADPH + H+ <=> Glutaryl-[acp] methyl ester + NADP+ (R10118, EC 1.3.1.10). Catalysed by enoyl-[acyl-carrier protein] reductase I: HGP31_14355.
6. Glutaryl-[acp] methyl ester <=> 3-Ketopimeloyl-[acp] methyl ester. Glutaryl-[acp] methyl ester + Malonyl-[acyl-carrier protein] <=> 3-Ketopimeloyl-[acp] methyl ester + CO2 + Acyl-carrier protein (R10119, EC 2.3.1.179, 2.3.1.41). Catalysed by 3-oxoacyl-[acyl-carrier-protein] synthase I: HGP31_02415, fabB; 3-oxoacyl-[acyl-carrier-protein] synthase II: HGP31_02400, fabF.
7. 3-Ketopimeloyl-[acp] methyl ester <=> 3-Hydroxypimeloyl-[acp] methyl ester. 3-Ketopimeloyl-[acp] methyl ester + NADPH + H+ <=> 3-Hydroxypimeloyl-[acp] methyl ester + NADP+ (R10120, EC 1.1.1.100). Catalysed by 3-oxoacyl-[acyl-carrier protein] reductase: HGP31_01540, fabG, HGP31_03525, HGP31_15620, HGP31_16855, HGP31_16865, HGP31_18315, HGP31_18955, HGP31_19055, HGP31_19115, HGP31_19255, HGP31_19270, HGP31_19580, HGP31_20650, HGP31_20720, HGP31_22925, HGP31_25745.
8. 3-Hydroxypimeloyl-[acp] methyl ester <=> Enoylpimeloyl-[acp] methyl ester. 3-Hydroxypimeloyl-[acp] methyl ester <=> Enoylpimeloyl-[acp] methyl ester + H2O (R10121, EC 4.2.1.59). Catalysed by 3-hydroxyacyl-[acyl-carrier-protein] dehydratase: fabZ.
9. Enoylpimeloyl-[acp] methyl ester <=> Pimeloyl-[acyl-carrier protein] methyl ester. Enoylpimeloyl-[acp] methyl ester + NADPH + H+ <=> Pimeloyl-[acyl-carrier protein] methyl ester + NADP+ (R10122, EC 1.3.1.10). Catalysed by enoyl-[acyl-carrier protein] reductase I: HGP31_14355.
10. Pimeloyl-[acyl-carrier protein] methyl ester <=> Pimeloyl-[acyl-carrier protein]. Pimeloyl-[acyl-carrier protein] methyl ester + H2O <=> Pimeloyl-[acyl-carrier protein] + Methanol (R09725, EC 3.1.1.85). Catalysed by pimeloyl-[acyl-carrier protein] methyl ester esterase: HGP31_28695.

[Riboflavin biosynthesis, plants and bacteria, GTP => riboflavin/FMN/FAD (module M00125, complete in this genome)]
1. GTP <=> 2,5-Diamino-6-(5-phospho-D-ribosylamino)pyrimidin-4(3H)-one. GTP + 4 H2O <=> Formate + 2,5-Diamino-6-(5-phospho-D-ribosylamino)pyrimidin-4(3H)-one + 2 Orthophosphate (R00425, EC 3.5.4.25). Catalysed by GTP cyclohydrolase II: ribA (HGP31_27890); 3,4-dihydroxy 2-butanone 4-phosphate synthase / GTP cyclohydrolase II: HGP31_12975, HGP31_27920.
2. 2,5-Diamino-6-(5-phospho-D-ribosylamino)pyrimidin-4(3H)-one <=> 5-Amino-6-(5'-phosphoribosylamino)uracil. 2,5-Diamino-6-(5-phospho-D-ribosylamino)pyrimidin-4(3H)-one + H2O <=> 5-Amino-6-(5'-phosphoribosylamino)uracil + Ammonia (R03459, EC 3.5.4.26). Catalysed by diaminohydroxyphosphoribosylaminopyrimidine deaminase / 5-amino-6-(5-phosphoribosylamino)uracil reductase: ribD (HGP31_27930).
3. 5-Amino-6-(5'-phosphoribosylamino)uracil <=> 5-Amino-6-(5'-phospho-D-ribitylamino)uracil. 5-Amino-6-(5'-phospho-D-ribitylamino)uracil + NADP+ <=> 5-Amino-6-(5'-phosphoribosylamino)uracil + NADPH + H+ (R03458, EC 1.1.1.193). Catalysed by diaminohydroxyphosphoribosylaminopyrimidine deaminase / 5-amino-6-(5-phosphoribosylamino)uracil reductase: ribD.
4. 5-Amino-6-(5'-phospho-D-ribitylamino)uracil <=> 5-Amino-6-(1-D-ribitylamino)uracil. 5-Amino-6-(5'-phospho-D-ribitylamino)uracil + H2O <=> 5-Amino-6-(1-D-ribitylamino)uracil + Orthophosphate (R07280, EC 3.1.3.104). Catalysed by FMN hydrolase / 5-amino-6-(5-phospho-D-ribitylamino)uracil phosphatase: HGP31_30240.
5. New starting compound: D-Ribulose 5-phosphate <=> L-3,4-Dihydroxybutan-2-one 4-phosphate. D-Ribulose 5-phosphate <=> L-3,4-Dihydroxybutan-2-one 4-phosphate + Formate (R07281, EC 4.1.99.12). Catalysed by 3,4-dihydroxy 2-butanone 4-phosphate synthase / GTP cyclohydrolase II: HGP31_12975, HGP31_27920.
6. 5-Amino-6-(1-D-ribitylamino)uracil + L-3,4-Dihydroxybutan-2-one 4-phosphate <=> 6,7-Dimethyl-8-(D-ribityl)lumazine. 5-Amino-6-(1-D-ribitylamino)uracil + L-3,4-Dihydroxybutan-2-one 4-phosphate <=> 6,7-Dimethyl-8-(D-ribityl)lumazine + 2 H2O + Orthophosphate (R04457, EC 2.5.1.78). Catalysed by 6,7-dimethyl-8-ribityllumazine synthase: HGP31_24690, ribE (HGP31_27915).
7. 6,7-Dimethyl-8-(D-ribityl)lumazine <=> Riboflavin. 2 6,7-Dimethyl-8-(D-ribityl)lumazine <=> Riboflavin + 5-Amino-6-(1-D-ribitylamino)uracil (R00066, EC 2.5.1.9). Catalysed by riboflavin synthase: HGP31_27925.
8. Riboflavin <=> FMN. ATP + Riboflavin <=> ADP + FMN (R00549, EC 2.7.1.26). Catalysed by riboflavin kinase / FMN adenylyltransferase: ribF (HGP31_26975).
9. FMN <=> FAD. ATP + FMN <=> Diphosphate + FAD (R00161, EC 2.7.7.2). Catalysed by riboflavin kinase / FMN adenylyltransferase: ribF.

[Histidine biosynthesis, PRPP => histidine (module M00026, complete in this genome)]
1. 5-Phospho-alpha-D-ribose 1-diphosphate <=> 1-(5-Phospho-D-ribosyl)-ATP. 1-(5-Phospho-D-ribosyl)-ATP + Diphosphate <=> ATP + 5-Phospho-alpha-D-ribose 1-diphosphate (R01071, EC 2.4.2.17). Catalysed by ATP phosphoribosyltransferase: HGP31_04535; ATP phosphoribosyltransferase regulatory subunit: HGP31_02895.
2. 1-(5-Phospho-D-ribosyl)-ATP <=> Phosphoribosyl-AMP. 1-(5-Phospho-D-ribosyl)-ATP + H2O <=> Phosphoribosyl-AMP + Diphosphate (R04035, EC 3.6.1.31). Catalysed by phosphoribosyl-ATP pyrophosphohydrolase: HGP31_02170.
3. Phosphoribosyl-AMP <=> 5-(5-Phospho-D-ribosylaminoformimino)-1-(5-phosphoribosyl)-imidazole-4-carboxamide. Phosphoribosyl-AMP + H2O <=> 5-(5-Phospho-D-ribosylaminoformimino)-1-(5-phosphoribosyl)-imidazole-4-carboxamide (R04037, EC 3.5.4.19). Catalysed by phosphoribosyl-AMP cyclohydrolase: hisI (HGP31_02175).
4. 5-(5-Phospho-D-ribosylaminoformimino)-1-(5-phosphoribosyl)-imidazole-4-carboxamide <=> N-(5'-Phospho-D-1'-ribulosylformimino)-5-amino-1-(5''-phospho-D-ribosyl)-4-imidazolecarboxamide (R04640, EC 5.3.1.16). Catalysed by phosphoribosylformimino-5-aminoimidazole carboxamide ribotide isomerase: hisA (HGP31_01905).
5. N-(5'-Phospho-D-1'-ribulosylformimino)-5-amino-1-(5''-phospho-D-ribosyl)-4-imidazolecarboxamide <=> D-erythro-1-(Imidazol-4-yl)glycerol 3-phosphate. N-(5'-Phospho-D-1'-ribulosylformimino)-5-amino-1-(5''-phospho-D-ribosyl)-4-imidazolecarboxamide + L-Glutamine <=> D-erythro-1-(Imidazol-4-yl)glycerol 3-phosphate + 1-(5'-Phosphoribosyl)-5-amino-4-imidazolecarboxamide + L-Glutamate (R04558, EC 4.3.2.10). Catalysed by imidazole glycerol-phosphate synthase subunit HisF: hisF (HGP31_01910); imidazole glycerol-phosphate synthase subunit HisH: hisH (HGP31_01895).
6. D-erythro-1-(Imidazol-4-yl)glycerol 3-phosphate <=> 3-(Imidazol-4-yl)-2-oxopropyl phosphate. D-erythro-1-(Imidazol-4-yl)glycerol 3-phosphate <=> 3-(Imidazol-4-yl)-2-oxopropyl phosphate + H2O (R03457, EC 4.2.1.19). Catalysed by imidazoleglycerol-phosphate dehydratase: hisB (HGP31_01890).
7. 3-(Imidazol-4-yl)-2-oxopropyl phosphate <=> L-Histidinol phosphate. L-Histidinol phosphate + 2-Oxoglutarate <=> 3-(Imidazol-4-yl)-2-oxopropyl phosphate + L-Glutamate (R03243, EC 2.6.1.9). Catalysed by histidinol-phosphate aminotransferase: HGP31_04545, HGP31_08900.
8. L-Histidinol phosphate <=> L-Histidinol. Reaction R03013.
9. L-Histidinol <=> L-Histidinal. L-Histidinol + NAD+ <=> L-Histidinal + NADH + H+ (R03012, EC 1.1.1.23). Catalysed by histidinol dehydrogenase: hisD (HGP31_04540).
10. L-Histidinal <=> L-Histidine. L-Histidinal + H2O + NAD+ <=> L-Histidine + NADH + H+ (R01163, EC 1.1.1.23). Catalysed by histidinol dehydrogenase: hisD.

[Leucine degradation, leucine => acetoacetate + acetyl-CoA (module M00036, complete in this genome)]
1. L-Leucine <=> 4-Methyl-2-oxopentanoate. L-Leucine + 2-Oxoglutarate <=> 4-Methyl-2-oxopentanoate + L-Glutamate (R01090, EC 2.6.1.42). Catalysed by branched-chain amino acid aminotransferase: HGP31_05090, HGP31_14015.
